One subsystem of AGORA2 Bacteroides dorei ERR2230082, a genome-scale metabolic model of Bacteroides dorei ERR2230082, version 2.01: 16 reactions and 38 genes.

reaction | equation | compartment | EC | gene rule | PMID
N-Acetylglucosamine-6-Phosphate Deacetylase | N-acetyl-D-glucosamine 6-phosphate(2-) + H2O -> Acetate + D-Glucosamine 6-phosphate | cytosol | 3.5.1.25 | ERR2230082.contigs.RAST.CDS.1248 or ERR2230082.contigs.RAST.CDS.1412 | -
Glucosamine-6-Phosphate Deaminase | D-Glucosamine 6-phosphate + H2O -> D-Fructose 6-phosphate + Ammonium | cytosol | 3.5.99.6 | ERR2230082.contigs.RAST.CDS.1427 or ERR2230082.contigs.RAST.CDS.1428 | -
Glutamine-Fructose-6-Phosphate Transaminase | D-Fructose 6-phosphate + L-glutamine -> D-Glucosamine 6-phosphate + L-glutamate | cytosol | 2.6.1.16 | ERR2230082.contigs.RAST.CDS.813 | -
Hexosaminidase | N,N-diacetylchitobiose + H2O <-> 2 N-acetyl-D-glucosamine | cytosol | 3.2.1.52 | ERR2230082.contigs.RAST.CDS.4656 or ERR2230082.contigs.RAST.CDS.1409 or ERR2230082.contigs.RAST.CDS.1407 or ERR2230082.contigs.RAST.CDS.2868 or ERR2230082.contigs.RAST.CDS.1403 or ERR2230082.contigs.RAST.CDS.258 or ERR2230082.contigs.RAST.CDS.1080 or ERR2230082.contigs.RAST.CDS.967 or ERR2230082.contigs.RAST.CDS.3422 or ERR2230082.contigs.RAST.CDS.744 or ERR2230082.contigs.RAST.CDS.1569 or ERR2230082.contigs.RAST.CDS.278 or ERR2230082.contigs.RAST.CDS.2867 | -
N-Acetylglucosamine 2-Epimerase | N-acetyl-D-glucosamine <-> N-acetyl-D-mannosamine | cytosol | 5.1.3.8 | ERR2230082.contigs.RAST.CDS.1430 | -
N-acetylneuraminate synthase | N-acetyl-D-mannosamine + H2O + Phosphoenolpyruvate -> N-acetylneuraminate + phosphate | cytosol | 2.5.1.56, 4.1.3.19 | ERR2230082.contigs.RAST.CDS.1512 | -
N-Acetylneuraminate lyase | N-acetylneuraminate -> N-acetyl-D-mannosamine + Pyruvate | cytosol | 4.1.3.3 | ERR2230082.contigs.RAST.CDS.1431 | -
UDP-N-acetyl-D-glucosamine 2-epimerase (Hydrolysis) | H2O + UDP-N-acetyl-alpha-D-glucosamine(2-) <-> N-acetyl-D-mannosamine + H+ + UDP | cytosol | 3.2.1.183, 5.1.3.14, 5.1.3.7 | ERR2230082.contigs.RAST.CDS.1509 or ERR2230082.contigs.RAST.CDS.2644 | -
CMP Sialic Acid Synthase | N-acetylneuraminate + CTP -> CMP-N-acetyl-beta-neuraminate(2-) + Diphosphate | cytosol | 2.7.7.43 | ERR2230082.contigs.RAST.CDS.1523 or ERR2230082.contigs.RAST.CDS.1513 | -
UDP-N-Acetylglucosamine Diphosphorylase | N-Acetyl-D-glucosamine 1-phosphate + H+ + UTP -> Diphosphate + UDP-N-acetyl-alpha-D-glucosamine(2-) | cytosol | 2.7.7.23 | - | -
UDP-N-acetylglucosamine 2-epimerase | UDP-N-acetyl-alpha-D-glucosamine(2-) <-> UDP-N-acetyl-D-mannosamine | cytosol | 5.1.3.14 | ERR2230082.contigs.RAST.CDS.2644 or ERR2230082.contigs.RAST.CDS.1509 | -
beta-1,4-N-acetylmannosaminyltransferase | UDP-N-acetyl-D-mannosamine + Undecaprenyl diphospho N-acetyl-glucosamine <-> N-Acetyl-beta-D-mannosaminyl-1,4-N-acetyl-D- glucosaminyldiphosphoundecaprenol + H+ + UDP | cytosol | 2.4.1.187 | ERR2230082.contigs.RAST.CDS.1535 or ERR2230082.contigs.RAST.CDS.3274 or ERR2230082.contigs.RAST.CDS.947 or ERR2230082.contigs.RAST.CDS.793 or ERR2230082.contigs.RAST.CDS.2666 or ERR2230082.contigs.RAST.CDS.900 or ERR2230082.contigs.RAST.CDS.651 | -
UDP-N-Acetylglucosamine 4-Epimerase | UDP-N-acetyl-alpha-D-glucosamine(2-) <-> UDP-N-acetyl-D-galactosamine(2-) | cytosol | 5.1.3.7 | ERR2230082.contigs.RAST.CDS.541 or ERR2230082.contigs.RAST.CDS.1728 | -
UDP-N-acetylglucosamine acyltransferase | (R)-3-Hydroxytetradecanoyl-[acyl-carrier protein] + UDP-N-acetyl-alpha-D-glucosamine(2-) <-> acyl carrier protein + UDP-3-O-(3-hydroxytetradecanoyl)-N-acetylglucosamine | cytosol | 2.3.1.129 | ERR2230082.contigs.RAST.CDS.2845 or ERR2230082.contigs.RAST.CDS.755 | -
UDP-N-acetylglucosamine 1-carboxyvinyltransferase (EC 2.5.1.7) | Phosphoenolpyruvate + UDP-N-acetyl-alpha-D-glucosamine(2-) <-> phosphate + UDP-N-acetyl-3-O-(1-carboxyvinyl)-D-glucosamine | cytosol | 2.5.1.7 | ERR2230082.contigs.RAST.CDS.1770 | -
UDPgalactopyranose mutase | UDP-D-galactose(2-) -> UDP-D-galacto-1,4-furanose | cytosol | 5.4.99.9 | ERR2230082.contigs.RAST.CDS.3982 | -

Genes: ERR2230082.contigs.RAST.CDS.1430, ERR2230082.contigs.RAST.CDS.1512, ERR2230082.contigs.RAST.CDS.1431, ERR2230082.contigs.RAST.CDS.1248, ERR2230082.contigs.RAST.CDS.1412, ERR2230082.contigs.RAST.CDS.4656, ERR2230082.contigs.RAST.CDS.1409, ERR2230082.contigs.RAST.CDS.1407, ERR2230082.contigs.RAST.CDS.2868, ERR2230082.contigs.RAST.CDS.1403, ERR2230082.contigs.RAST.CDS.258, ERR2230082.contigs.RAST.CDS.1080, ERR2230082.contigs.RAST.CDS.967, ERR2230082.contigs.RAST.CDS.3422, ERR2230082.contigs.RAST.CDS.744, ERR2230082.contigs.RAST.CDS.1569, ERR2230082.contigs.RAST.CDS.278, ERR2230082.contigs.RAST.CDS.2867, ERR2230082.contigs.RAST.CDS.1523, ERR2230082.contigs.RAST.CDS.1513, ERR2230082.contigs.RAST.CDS.1427, ERR2230082.contigs.RAST.CDS.1428, ERR2230082.contigs.RAST.CDS.813, ERR2230082.contigs.RAST.CDS.1535, ERR2230082.contigs.RAST.CDS.3274, ERR2230082.contigs.RAST.CDS.947, ERR2230082.contigs.RAST.CDS.793, ERR2230082.contigs.RAST.CDS.2666, ERR2230082.contigs.RAST.CDS.900, ERR2230082.contigs.RAST.CDS.651, ERR2230082.contigs.RAST.CDS.2644, ERR2230082.contigs.RAST.CDS.1509, ERR2230082.contigs.RAST.CDS.541, ERR2230082.contigs.RAST.CDS.1728, ERR2230082.contigs.RAST.CDS.2845, ERR2230082.contigs.RAST.CDS.755, ERR2230082.contigs.RAST.CDS.1770, ERR2230082.contigs.RAST.CDS.3982

Subsystem: Aminosugar metabolism